metaCycRxns (SysBioChalmers/RAVEN): 1,5-anhydrofructose degradation
Organism: an organism or community that the file does not name
5 reactions.

1. 1,5-anhydro-D-mannitol:NADP+ oxidoreductase (1.1.1.292-RXN), EC 1.1.1.292
   1,5-Anhydro-D-fructose + NADH-P-OR-NOP + H+ -> 1,5-Anhydro-D-mannitol + NAD(P)+

2. RXN-13064, EC 1.14.14.1
   1,5-Anhydro-D-mannitol + O2 + Red-NADPH-Hemoprotein-Reductases -> D-Mannose + Flavin + H2O

3. ATP:D-glucose 6-phosphotransferase (MANNKIN-RXN), EC 2.7.1.7
   ATP + D-Mannose -> ADP + D-mannose-6-phosphate + H+

4. D-mannose-6-phosphate aldose-ketose-isomerase (MANNPISOM-RXN), EC 5.3.1.8
   D-mannose-6-phosphate <-> 6-O-phosphonato-beta-D-fructofuranose

5. beta-D-Glucose 6-phosphate ketol-isomerase (PGLUCISOM-RXN), EC 5.3.1.9
   D-glucose-6-phosphate <-> 6-O-phosphonato-beta-D-fructofuranose